Francisella tularensis subsp. novicida U112 (ModelSEED/ProjectNotebooks): Fatty acid elongation
Organism: Francisella tularensis subsp. novicida U112
18 reactions and 2 genes.
The model file names no subsystems; reactions are grouped by the subsystem or pathway that their identifiers have in BiGG, VMH, KEGG or MetaCyc, so a group may be only a fragment of its pathway.

1. (S)-3-Hydroxydodecanoyl-CoA hydro-lyase (rxn02911), EC 4.2.1.17, 4.2.1.74
   (S)-3-Hydroxydodecanoyl-CoA <-> H2O + (2E)-Dodecenoyl-CoA  (cytosol)
   Genes: peg_1411

2. (S)-3-Hydroxytetradecanoyl-CoA:NAD+ oxidoreductase (rxn06777), EC 1.1.1.211, 1.1.1.35
   NAD + (S)-3-Hydroxytetradecanoyl-CoA <-> H+ + 3-Oxotetradecanoyl-CoA + NADH  (cytosol)
   Genes: peg_1411

3. Lauroyl-CoA:acetyl-CoA C-acyltransferase (rxn06510), EC 2.3.1.16
   Lauroyl-CoA + Acetyl-CoA <-> CoA + 3-Oxotetradecanoyl-CoA  (cytosol)
   Genes: peg_1412

4. (S)-Hydroxyhexanoyl-CoA hydro-lyase (rxn03250), EC 4.2.1.-, 4.2.1.17, 4.2.1.74
   (S)-Hydroxyhexanoyl-CoA <-> H2O + (2E)-Hexenoyl-CoA  (cytosol)
   Genes: peg_1411

5. (S)-3-Hydroxyhexadecanoyl-CoA hydro-lyase (rxn03240), EC 4.2.1.17, 4.2.1.74
   (S)-3-Hydroxyhexadecanoyl-CoA <-> H2O + (2E)-Hexadecenoyl-CoA  (cytosol)
   Genes: peg_1411

6. (S)-Hydroxydecanoyl-CoA:NAD+ oxidoreductase (rxn03244), EC 1.1.1.211, 1.1.1.35
   NAD + (S)-Hydroxydecanoyl-CoA <-> H+ + NADH + 3-Oxodecanoyl-CoA  (cytosol)
   Genes: peg_1411

7. Octanoyl-CoA:acetyl-CoA C-acyltransferase (rxn02680), EC 2.3.1.16
   Octanoyl-CoA + Acetyl-CoA <-> CoA + 3-Oxodecanoyl-CoA  (cytosol)
   Genes: peg_1412

8. Decanoyl-CoA:acetyl-CoA C-acyltransferase (rxn03243), EC 2.3.1.16
   Decanoyl-CoA + Acetyl-CoA <-> CoA + 3-Oxododecanoyl-CoA  (cytosol)
   Genes: peg_1412

9. (S)-3-Hydroxydodecanoyl-CoA:NAD+ oxidoreductase (rxn03242), EC 1.1.1.211, 1.1.1.35
   NAD + (S)-3-Hydroxydodecanoyl-CoA <-> H+ + NADH + 3-Oxododecanoyl-CoA  (cytosol)
   Genes: peg_1411

10. (S)-3-Hydroxytetradecanoyl-CoA hydro-lyase (rxn03241), EC 4.2.1.17, 4.2.1.74
   (S)-3-Hydroxytetradecanoyl-CoA <-> H2O + (2E)-Tetradecenoyl-CoA  (cytosol)
   Genes: peg_1411

11. Hexanoyl-CoA:acetyl-CoA C-acyltransferase (rxn03248), EC 2.3.1.16
   Hexanoyl-CoA + Acetyl-CoA <-> CoA + 3-Oxooctanoyl-CoA  (cytosol)
   Genes: peg_1412

12. (S)-Hydroxyoctanoyl-CoA:NAD+ oxidoreductase (rxn03246), EC 1.1.1.211, 1.1.1.35
   NAD + (S)-Hydroxyoctanoyl-CoA <-> H+ + NADH + 3-Oxooctanoyl-CoA  (cytosol)
   Genes: peg_1411

13. (S)-Hydroxyoctanoyl-CoA hydro-lyase (rxn03247), EC 4.2.1.17, 4.2.1.74
   (S)-Hydroxyoctanoyl-CoA <-> H2O + (2E)-Octenoyl-CoA  (cytosol)
   Genes: peg_1411

14. (S)-Hydroxydecanoyl-CoA hydro-lyase (rxn03245), EC 4.2.1.17, 4.2.1.74
   (S)-Hydroxydecanoyl-CoA <-> H2O + (2E)-Decenoyl-CoA  (cytosol)
   Genes: peg_1411

15. (S)-Hydroxyhexanoyl-CoA:NAD+ oxidoreductase (rxn03249), EC 1.1.1.211, 1.1.1.35
   NAD + (S)-Hydroxyhexanoyl-CoA <-> H+ + NADH + 3-Oxohexanoyl-CoA  (cytosol)
   Genes: peg_1411

16. Acetyl-CoA:acetyl-CoA C-acetyltransferase (rxn00874), EC 2.3.1.16, 2.3.1.9
   Acetyl-CoA + Butyryl-CoA <-> CoA + 3-Oxohexanoyl-CoA  (cytosol)
   Genes: peg_1412

17. (S)-3-Hydroxyhexadecanoyl-CoA:NAD+ oxidoreductase (rxn03239), EC 1.1.1.211, 1.1.1.35
   NAD + (S)-3-Hydroxyhexadecanoyl-CoA <-> H+ + NADH + 3-Oxopalmitoyl-CoA  (cytosol)
   Genes: peg_1411

18. myristoyl-CoA:acetylCoA C-myristoyltransferase (rxn02804), EC 2.3.1.155, 2.3.1.16
   Myristoyl-CoA + Acetyl-CoA <-> CoA + 3-Oxopalmitoyl-CoA  (cytosol)
   Genes: peg_1412

Genes: peg_1411, peg_1412